Drug metabolism - cytochrome P450 in an organism or community that the file does not name
Subsystem of Lactobacillus_SEED_model (SizheQiu/MetaStLbCom), a genome-scale metabolic model of an organism or community that the file does not name. It holds 3 reactions and 3 genes.
The model file names no subsystems; reactions are grouped by the subsystem or pathway that their identifiers have in BiGG, VMH, KEGG or MetaCyc, so a group may be only a fragment of its pathway.

- NAD + 4-Hydroxy-5-phenyltetrahydro-1,3-oxazin-2-one <-> NADH + H+ + 5-Phenyl-1,3-oxazinane-2,4-dione in the cytosol_0. 4-hydroxy-5-phenyltetrahydro-1,3-oxazin-2-one:NAD+ oxidoreductase (EC 1.1.1.1), encoded by s1_NODE_6_length_102913_cov_9.382619_3 or s1_NODE_5_length_105080_cov_11.916031_107 or s1_NODE_6_length_102913_cov_9.382619_2.
- NADH + H+ + Aldophosphamide <-> NAD + Alcophosphamide in the cytosol_0. alcophosphamide:NAD+ oxidoreductase (EC 1.1.1.1), encoded by s1_NODE_6_length_102913_cov_9.382619_2 or s1_NODE_5_length_105080_cov_11.916031_107 or s1_NODE_6_length_102913_cov_9.382619_3.
- NAD + 2-Phenyl-1,3-propanediol monocarbamate <-> NADH + H+ + 3-Carbamoyl-2-phenylpropionaldehyde in the cytosol_0. 2-phenyl-1,3-propanediol monocarbamate:NAD+ oxidoreductase (EC 1.1.1.1), encoded by s1_NODE_5_length_105080_cov_11.916031_107 or s1_NODE_6_length_102913_cov_9.382619_3 or s1_NODE_6_length_102913_cov_9.382619_2.